Path2Models BMID000000142705: Lysine biosynthesis
Organism: Bifidobacterium longum subsp. longum F8
11 reactions and 12 genes.
The model assigns no subsystems; reactions are grouped by the KEGG pathway of their KEGG reaction, so a group may be only a fragment of its pathway. Arrows are two-way because the pipeline did not curate directions.

1. ATP:L-aspartate 4-phosphotransferase, EC 2.7.2.4
   ATP + L-aspartate(1-) ⇌ 4-phosphonato-L-aspartic acid(2-) + ADP  (intracellular)
   Genes: BIL_17990
   KEGG R00480

2. L-Aspartate-4-semialdehyde:NADP+ oxidoreductase (phosphorylating), EC 1.2.1.11
   H(+) + 4-phosphonato-L-aspartic acid(2-) + NADPH ⇌ L-aspartate 4-semialdehyde + NADP(+) + phosphate  (intracellular)
   Genes: BIL_17980
   KEGG R02291

3. L-aspartate-4-semialdehyde hydro-lyase [adding pyruvate and cyclizing; (2S,4S)-4-hydroxy-2,3,4,5-tetrahydrodipicolinate-forming], EC 4.3.3.-, 4.3.3.7
   pyruvate + L-aspartate 4-semialdehyde ⇌ H(+) + H2O + (4S)-4-hydroxy-2,3,4,5-tetrahydro-(2S)-dipicolinate  (intracellular)
   Genes: BIL_14280
   KEGG R10147

4. 2,3,4,5-Tetrahydrodipicolinate:NADP+ oxidoreductase, EC 1.3.1.26
   H(+) + NADPH + (S)-2,3-dihydrodipicolinate ⇌ (S)-2,3,4,5-tetrahydrodipicolinate(2-) + NADP(+)  (intracellular)
   Genes: BIL_10530 or BIL_14290
   KEGG R04199

5. 2,3,4,5-Tetrahydrodipicolinate:NAD+ oxidoreductase, EC 1.3.1.26
   H(+) + NADH(2-) + (S)-2,3-dihydrodipicolinate ⇌ (S)-2,3,4,5-tetrahydrodipicolinate(2-) + NAD(+)  (intracellular)
   Genes: BIL_10530 or BIL_14290
   KEGG R04198

6. Succinyl-CoA:2,3,4,5-tetrahydropyridine-2,6-dicarboxylate N-succinyltransferase, EC 2.3.1.117
   H2O + (S)-2,3,4,5-tetrahydrodipicolinate(2-) + succinyl-CoA(5-) ⇌ CoA + L-2-succinylamino-6-oxoheptanedioate(3-)  (intracellular)
   Genes: BIL_02470
   KEGG R04365

7. UDP-N-acetylmuramoyl-L-alanyl-D-glutamyl-meso-2,6-diaminoheptanedioate:D-alanyl-D-alanine ligase(ADP-forming), EC 6.3.2.10, 6.3.2.15
   H(+) + UDP-N-acetylmuramoyl-L-alanyl-D-glutamyl-6-carboxy-L-lysyl-D-alanyl-D-alanine + ADP + phosphate ⇌ UDP-N-acetylmuramoyl-L-alanyl-D-gamma-glutamyl-meso-2,6-diaminoheptanedioate(4-) + ATP + D-alanyl-D-alanine  (intracellular)
   Genes: BIL_06820
   KEGG R04617

8. UDP-N-acetylmuramoyl-L-alanyl-D-glutamate:(L)-meso-2,6-diaminoheptanedioate gamma-ligase (ADP-forming), EC 6.3.2.13
   H(+) + UDP-N-acetylmuramoyl-L-alanyl-D-gamma-glutamyl-meso-2,6-diaminoheptanedioate(4-) + ADP + phosphate ⇌ ATP + meso-2,6-diaminopimelic acid dizwitterion + UDP-N-acetylmuramoyl-L-alanyl-D-glutamate(4-)  (intracellular)
   Genes: BIL_07210
   KEGG R02788

9. LL-2,6-Diaminoheptanedioate 2-epimerase, EC 5.1.1.7
   (2S,6S)-2,6-diaminopimelic acid dizwitterion ⇌ meso-2,6-diaminopimelic acid dizwitterion  (intracellular)
   Genes: BIL_00700
   KEGG R02735

10. N-Succinyl-LL-2,6-diaminoheptanedioate amidohydrolase, EC 3.5.1.18
   succinate(2-) + (2S,6S)-2,6-diaminopimelic acid dizwitterion ⇌ N-(3-carboxylatopropionyl)-LL-2,6-diaminopimelate(2-) + H2O  (intracellular)
   Genes: BIL_05290 or BIL_10930
   KEGG R02734

11. 2-Hydroxybutane-1,2,4-tricarboxylate hydro-lyase, EC 4.2.1.114, 4.2.1.36, 4.2.1.79
   H2O + but-1-ene-1,2,4-tricarboxylate ⇌ (2R)-homocitrate  (intracellular)
   Genes: BIL_07620
   KEGG R03444

Genes: BIL_17990, BIL_17980, BIL_06820, BIL_14280, BIL_10530, BIL_14290, BIL_02470, BIL_05290, BIL_10930, BIL_00700, BIL_07210, BIL_07620